bin2.mdl (vicru93/Community-scale-metabolic-modelling-in-AD): Lysine biosynthesis
Organism: an organism or community that the file does not name
14 reactions and 19 genes.
The model file names no subsystems; reactions are grouped by the subsystem or pathway that their identifiers have in BiGG, VMH, KEGG or MetaCyc, so a group may be only a fragment of its pathway.

1. (1R,2S)-1-hydroxybutane-1,2,4-tricarboxylate:NAD+ oxidoreductase (decarboxylating) (rxn01419_c0), EC 1.1.1.87, 1.1.1.286
   NAD + Homoisocitrate → NADH + CO2 + 2-Oxoadipate  (cytosol)
   Genes: bin2_SPAdes_re-assembly_contigs.fa_assembly.RAST.CDS.1258_mRNA and bin2_SPAdes_re-assembly_contigs.fa_assembly.RAST.CDS.1258

2. L-2-Aminoadipate:2-oxoglutarate aminotransferase (rxn01423_c0), EC 2.6.1.39
   L-Glutamate + 2-Oxoadipate → L-2-Aminoadipate + 2-Oxoglutarate  (cytosol)

3. LL-2,6-diaminoheptanedioate:2-oxoglutarate aminotransferase (rxn07441_c0), EC 2.6.1.83
   2-Oxoglutarate + LL-2,6-Diaminopimelate → H2O + L-Glutamate + H+ + tetrahydrodipicolinate  (cytosol)
   Genes: bin2_SPAdes_re-assembly_contigs.fa_assembly.RAST.CDS.1915

4. 2,3,4,5-Tetrahydrodipicolinate:NADP+ oxidoreductase (rxn02929_c0), EC 1.3.1.26
   NADP + tetrahydrodipicolinate ⇌ NADPH + H+ + Dihydrodipicolinate  (cytosol)
   Genes: bin2_SPAdes_re-assembly_contigs.fa_assembly.RAST.CDS.2183_mRNA and bin2_SPAdes_re-assembly_contigs.fa_assembly.RAST.CDS.2183

5. 2,3,4,5-tetrahydrodipicolinate:NADP+ 4-oxidoreductase (rxn39452_c0)
   H2O + NADP + tetrahydrodipicolinate ⇌ NADPH + H+ + (2S,4S)-4-Hydroxy-2,3,4,5-tetrahydrodipicolinate  (cytosol)
   Genes: bin2_SPAdes_re-assembly_contigs.fa_assembly.RAST.CDS.2183_mRNA and bin2_SPAdes_re-assembly_contigs.fa_assembly.RAST.CDS.2183

6. 2,3,4,5-tetrahydrodipicolinate:NAD+ 4-oxidoreductase (rxn39451_c0), EC 1.17.1.8
   H2O + NAD + tetrahydrodipicolinate ⇌ NADH + H+ + (2S,4S)-4-Hydroxy-2,3,4,5-tetrahydrodipicolinate  (cytosol)
   Genes: bin2_SPAdes_re-assembly_contigs.fa_assembly.RAST.CDS.2183_mRNA and bin2_SPAdes_re-assembly_contigs.fa_assembly.RAST.CDS.2183

7. acetyl-CoA:2-oxoglutarate C-acetyltransferase (thioester-hydrolysing, carboxymethyl forming) (rxn00202_c0), EC 4.1.3.21, 2.3.3.14
   H2O + Acetyl-CoA + 2-Oxoglutarate → CoA + H+ + Homocitrate  (cytosol)

8. 2-Hydroxybutane-1,2,4-tricarboxylate hydro-lyase (rxn02466_c0), EC 4.2.1.114
   Homocitrate ⇌ H2O + cis-Homoaconitate  (cytosol)
   Genes: bin2_SPAdes_re-assembly_contigs.fa_assembly.RAST.CDS.1255 and bin2_SPAdes_re-assembly_contigs.fa_assembly.RAST.CDS.1638_mRNA and bin2_SPAdes_re-assembly_contigs.fa_assembly.RAST.CDS.1255_mRNA and bin2_SPAdes_re-assembly_contigs.fa_assembly.RAST.CDS.1638

9. Homoisocitrate hydro-lyase (rxn03034_c0), EC 4.2.1.36, 4.2.1.114
   Homoisocitrate ⇌ H2O + cis-Homoaconitate  (cytosol)
   Genes: bin2_SPAdes_re-assembly_contigs.fa_assembly.RAST.CDS.1255 and bin2_SPAdes_re-assembly_contigs.fa_assembly.RAST.CDS.1638_mRNA and bin2_SPAdes_re-assembly_contigs.fa_assembly.RAST.CDS.1255_mRNA and bin2_SPAdes_re-assembly_contigs.fa_assembly.RAST.CDS.1638

10. meso-2,6-diaminoheptanedioate carboxy-lyase (L-lysine-forming) (rxn00313_c0), EC 4.1.1.20
   H+ + meso-2,6-Diaminopimelate → CO2 + L-Lysine  (cytosol)
   Genes: bin2_SPAdes_re-assembly_contigs.fa_assembly.RAST.CDS.436_mRNA and bin2_SPAdes_re-assembly_contigs.fa_assembly.RAST.CDS.2759_mRNA and bin2_SPAdes_re-assembly_contigs.fa_assembly.RAST.CDS.2759 and bin2_SPAdes_re-assembly_contigs.fa_assembly.RAST.CDS.436

11. (2R,3R)-3-methylornithine synthase (rxn19159_c0), EC 5.4.99.58
   L-Lysine ⇌ (2R,3R)-2,5-diammonio-3-methylpentanoate  (cytosol)
   Genes: bin2_SPAdes_re-assembly_contigs.fa_assembly.RAST.CDS.1904_mRNA and bin2_SPAdes_re-assembly_contigs.fa_assembly.RAST.CDS.1904

12. L-aspartate-4-semialdehyde hydro-lyase [adding pyruvate and cyclizing; (2S,4S)-4-hydroxy-2,3,4,5-tetrahydrodipicolinate-forming] (rxn40037_c0), EC 4.3.3.7
   Pyruvate + L-Aspartate4-semialdehyde → H2O + H+ + (2S,4S)-4-Hydroxy-2,3,4,5-tetrahydrodipicolinate  (cytosol)
   Genes: bin2_SPAdes_re-assembly_contigs.fa_assembly.RAST.CDS.2182 and bin2_SPAdes_re-assembly_contigs.fa_assembly.RAST.CDS.2182_mRNA

13. [c0] (rxn39967_c0)
   H2O + NAD + (2R,3R)-3-Methylornithinyl-N6-lysine ⇌ NADH + NH3 + H+ + (2R,3R)-3-methylglutamyl-5-semialdehyde-N6-lysine  (cytosol)
   Genes: bin2_SPAdes_re-assembly_contigs.fa_assembly.RAST.CDS.1906 and bin2_SPAdes_re-assembly_contigs.fa_assembly.RAST.CDS.1906_mRNA

14. rxn03012 (rxn03012_c0), EC 3.5.99.-
   L-2-Amino-6-oxopimelate → H2O + H+ + tetrahydrodipicolinate  (cytosol)